One subsystem of Model Exported from COBRA Toolbox (hongzhonglu/yeast_GEM_multi_omics_analysis), a genome-scale metabolic model of Saccharomyces cerevisiae S288C: 6 reactions and 11 genes.

reaction | equation | compartment | EC | gene rule | PMID
aldehyde dehydrogenase (2-phenylethanol, NAD) | H+ + NADH + phenylacetaldehyde -> 2-phenylethanol + NAD | cytoplasm | - | ADH5 or SFA1 or ADH1 | -
aldehyde dehydrogenase (2-phenylethanol, NAD) | H+ + NADH + phenylacetaldehyde -> 2-phenylethanol + NAD | cytoplasm | - | ADH4 or ADH3 | -
aldehyde dehydrogenase (2-phenylethanol, NADP) | H+ + NADPH + phenylacetaldehyde -> 2-phenylethanol + NADP(+) | cytoplasm | - | ADH7 or ADH6 | -
aldehyde dehydrogenase (phenylacetaldehyde, NAD) | H2O + NAD + phenylacetaldehyde -> 2 H+ + NADH + phenylacetic acid | cytoplasm | - | ALD3 or ALD2 | -
R06790 | H+ + phenylacetic acid -> 4-hydroxyphenyl acetate | cytoplasm | - | - | -
D-phenylalanine N-acetyltransferase | acetyl-CoA + D-phenylalanine -> CoA + N-acetyl-D-phenylalanine | cytoplasm | - | HPA3 or HPA2 | -

Subsystem: Phenylalanine metabolism